Purine conversions in an organism or community that the file does not name
Subsystem of AAA028E20Balanced (celawson87/reverseEcology), a genome-scale metabolic model of an organism or community that the file does not name. It holds 7 reactions and 4 genes.

1. GMP:pyrophosphate phosphoribosyltransferase, EC 2.4.2.7, 2.4.2.8, 2.4.2.22
   PPi + GMP -> Guanine + PRPP  (cytoplasm)
   Genes: AAA028E20_AnnotatedGenome.CDS.1429

2. ATP:AMP phosphotransferase, EC 2.7.4.11, 2.7.4.3
   ATP + dAMP <-> ADP + dADP  (cytoplasm)
   Genes: AAA028E20_AnnotatedGenome.CDS.1298

3. IMP:pyrophosphate phosphoribosyltransferase, EC 2.4.2.8
   PPi + IMP -> PRPP + HYXN  (cytoplasm)
   Genes: AAA028E20_AnnotatedGenome.CDS.1429

4. IMP:NAD+ oxidoreductase, EC 1.1.1.205
   NAD + H2O + IMP <-> H+ + NADH + XMP  (cytoplasm)
   Genes: AAA028E20_AnnotatedGenome.CDS.1646 or AAA028E20_AnnotatedGenome.CDS.1619

5. XMP:pyrophosphate phosphoribosyltransferase, EC 2.4.2.22, 2.4.2.8
   PPi + XMP -> PRPP + XAN  (cytoplasm)
   Genes: AAA028E20_AnnotatedGenome.CDS.1429

6. adenylate kinase (Inorganic triphosphate), EC 2.7.4.3
   H+ + AMP + Triphosphate <-> PPi + ADP  (cytoplasm)
   Genes: AAA028E20_AnnotatedGenome.CDS.1298

7. ATP:AMP phosphotransferase, EC 2.7.4.3
   ATP + AMP <-> 2 ADP  (cytoplasm)
   Genes: AAA028E20_AnnotatedGenome.CDS.1298